Glyoxylate and dicarboxylate metabolism in an organism or community that the file does not name
Subsystem of S17_minglc_871_04-11-2021 (andreas-wagner-uzh/community-assembly-2022), a genome-scale metabolic model of an organism or community that the file does not name. It holds 5 reactions.
The model file names no subsystems; reactions are grouped by the subsystem or pathway that their identifiers have in BiGG, VMH, KEGG or MetaCyc, so a group may be only a fragment of its pathway.

1. rxn03440
   L-erythro-3-Methylmalyl-CoA => H2O + Mesaconyl-CoA  (cytosol)

2. rxn01012
   Dihydroxyfumarate => CO2 + hpyr  (cytosol)

3. (3S)-3-Carboxy-3-hydroxypropanoyl-CoA glyoxylate-lyase
   Malyl-CoA <=> Acetyl-CoA + glx  (cytosol)

4. (R)-Glycerate:NADP+ oxidoreductase
   NADP + glyc-R <=> NADPH + H+ + 2h3oppan  (cytosol)

5. Oxalate:CoA ligase (AMP-forming)
   ATP + CoA + oxa => PPi + AMP + oxalcoa  (cytosol)